One subsystem of Leaf374 (apachecolab/GEM-Generation-Pipeline), a genome-scale metabolic model of an organism or community that the file does not name: 3 reactions and 5 genes.

reaction | equation | compartment | EC | gene rule | PMID
Adenosine 5'-phosphosulfate reductase; | Adenosine 5'-phosphosulfate + Reduced thioredoxin => AMP + 2 H+ + Sulfite + Oxidized thioredoxin | cytosol | 1.8.4.10 | WP_056862725.1 or WP_165699054.1 or WP_228941367.1 | -
Phosphoadenylyl-sulfate reductase (thioredoxin) | 3'-Phosphoadenylyl sulfate + Reduced thioredoxin => 2 H+ + Adenosine 3',5'-bisphosphate + Sulfite + Oxidized thioredoxin | cytosol | 1.8.4.8 | WP_056862725.1 or WP_165699054.1 or WP_228941367.1 | -
Taurine dioxygenase | 2-Oxoglutarate + O_2 + Taurine => Aminoacetaldehyde + CO_2 + H+ + Sulfite + Succinate | cytosol | 1.14.11.17 | WP_056863224.1 or WP_228941166.1 | -

Subsystem: Sulfur metabolism